SRR22360831_bin.3 (ParkinsonLab/Chicken_microbiome): glycolysis I (from glucose 6-phosphate)
Organism: an organism or community that the file does not name
16 reactions and 6 genes.
The model file names no subsystems; reactions are grouped by the subsystem or pathway that their identifiers have in BiGG, VMH, KEGG or MetaCyc, so a group may be only a fragment of its pathway.

1. ATP:pyruvate 2-O-phosphotransferase (rxn00148_c0), EC 2.7.1.40
   H+ + ADP + Phosphoenolpyruvate -> ATP + Pyruvate  (cytosol)
   Genes: k141_25276_3918_2536

2. GTP:pyruvate 2-O-phosphotransferase (rxn00304_c0), EC 2.7.1.40
   H+ + Phosphoenolpyruvate + GDP -> Pyruvate + GTP  (cytosol)
   Genes: k141_25276_3918_2536

3. CTP:pyruvate 2-O-phosphotransferase (rxn00411_c0), EC 2.7.1.40
   H+ + Phosphoenolpyruvate + CDP -> Pyruvate + CTP  (cytosol)
   Genes: k141_25276_3918_2536

4. UTP:pyruvate 2-O-phosphotransferase (rxn00460_c0), EC 2.7.1.40
   H+ + Phosphoenolpyruvate + UDP -> Pyruvate + UTP  (cytosol)
   Genes: k141_25276_3918_2536

5. ITP:pyruvate 2-O-phosphotransferase (rxn00517_c0), EC 2.7.1.40
   H+ + Phosphoenolpyruvate + IDP -> Pyruvate + ITP  (cytosol)
   Genes: k141_25276_3918_2536

6. D-fructose-1,6-bisphosphate D-glyceraldehyde-3-phosphate-lyase (glycerone-phosphate-forming) (rxn00786_c0), EC 4.1.2.13, 4.1.2.7
   D-fructose-1,6-bisphosphate <-> Glyceraldehyde3-phosphate + Glycerone-phosphate  (cytosol)
   Genes: k141_48748_1822_938

7. D-glyceraldehyde-3-phosphate aldose-ketose-isomerase (rxn00747_c0), EC 5.3.1.1
   Glyceraldehyde3-phosphate <-> Glycerone-phosphate  (cytosol)
   Genes: k141_36803_1739_2461

8. Sedoheptulose 1,7-bisphosphate D-glyceraldehyde-3-phosphate-lyase (rxn01334_c0), EC 4.1.2.13, 4.1.2.7
   Sedoheptulose 1,7-bisphosphate <-> Glycerone-phosphate + D-Erythrose4-phosphate  (cytosol)
   Genes: k141_48748_1822_938

9. D-Fructose 1-phosphate D-glyceraldehyde-3-phosphate-lyase (rxn01870_c0), EC 4.1.2.13, 4.1.2.7
   D-fructose-1-phosphate <-> Glycerone-phosphate + D-Glyceraldehyde  (cytosol)
   Genes: k141_48748_1822_938

10. beta-D-fructose-1,6-bisphosphate D-glyceraldehyde-3-phosphate-lyase (glycerone-phosphate-forming) (rxn15116_c0), EC 4.1.2.13, 4.1.2.7
   1,6-di-O-phosphonato-beta-D-fructofuranose <-> Glyceraldehyde3-phosphate + Glycerone-phosphate  (cytosol)
   Genes: k141_48748_1822_938

11. D-Glyceraldehyde-3-phosphate:NAD+ oxidoreductase(phosphorylating) (rxn00781_c0), EC 1.2.1.12
   Phosphate + NAD + Glyceraldehyde3-phosphate <-> H+ + NADH + 1,3-Bisphospho-D-glycerate  (cytosol)
   Genes: k141_23973_2664_3647

12. ATP:3-phospho-D-glycerate 1-phosphotransferase (rxn01100_c0), EC 2.7.2.3
   ATP + 3-Phosphoglycerate <-> ADP + 1,3-Bisphospho-D-glycerate  (cytosol)
   Genes: k141_36803_536_1687

13. dATP:pyruvate 2-O-phosphotransferase (rxn00840_c0), EC 2.7.1.40
   H+ + Phosphoenolpyruvate + dADP -> Pyruvate + dATP  (cytosol)
   Genes: k141_25276_3918_2536

14. 2-Phospho-D-glycerate 2,3-phosphomutase (rxn01106_c0), EC 5.4.2.12
   2-Phospho-D-glycerate <-> 3-Phosphoglycerate  (cytosol)
   Genes: k141_51205_1690_215

15. dGTP:pyruvate 2-O-phosphotransferase (rxn01354_c0), EC 2.7.1.40
   H+ + Phosphoenolpyruvate + dGDP -> Pyruvate + dGTP  (cytosol)
   Genes: k141_25276_3918_2536

16. NTP:pyruvate O2-phosphotransferase (rxn01667_c0), EC 2.7.1.40
   H+ + Phosphoenolpyruvate + NDP -> Pyruvate + NTP  (cytosol)
   Genes: k141_25276_3918_2536